ecoli_k12_genome (kshitijtandon/fisabio-gapseq-workshop): 3,8-divinyl-chlorophyllide a biosynthesis I (aerobic, light-dependent)
Organism: an organism or community that the file does not name
7 reactions and 3 genes.

1. Uroporphyrinogen-III carboxy-lyase, EC 4.1.1.37
   4 H+ + UroporphyrinogenIII → 4 CO2 + CoproporphyrinogenIII  (cytosol)
   Genes: NP_418425.1

2. Coproporphyrinogen:oxygen oxidoreductase(decarboxylating), EC 1.3.3.3
   2 H+ + O2 + CoproporphyrinogenIII → 2 H2O + 2 CO2 + ProtoporphyrinogenIX  (cytosol)
   Genes: NP_416931.1

3. Protoporphyrinogen-IX:oxygen oxidoreductase, EC 1.3.3.4
   3 O2 + 2 ProtoporphyrinogenIX → 6 H2O + 2 Protoporphyrin  (cytosol)
   Genes: NP_418292.1

4. protoporphyrinogen oxidase (aerobic), EC 1.3.3.4
   1.5 O2 + ProtoporphyrinogenIX → 3 H2O + Protoporphyrin  (cytosol)
   Genes: NP_418292.1

5. protoporphyrinogen oxidase (anaerobic), EC 1.3.3.4
   3 Fumarate + ProtoporphyrinogenIX → 3 Succinate + Protoporphyrin  (cytosol)
   Genes: NP_418292.1

6. coproporphyrinogen oxidase, EC 1.3.3.3
   2 H+ + 2 O2 + CoproporphyrinogenIII → 2 CO2 + 2 H2O2 + ProtoporphyrinogenIX  (cytosol)
   Genes: NP_416931.1

7. Uroporphyrinogen I carboxy-lyase, EC 4.1.1.37
   4 H+ + UroporphyrinogenI → 4 CO2 + CoproporphyrinogenI  (cytosol)
   Genes: NP_418425.1

Genes: NP_418425.1, NP_416931.1, NP_418292.1